One subsystem of MALME_3M_Zielinski_2017_core (PhysiCelldFBA/dfba_sbml_models), a genome-scale metabolic model of Homo sapiens: 4 reactions and 5 genes.
The model file names no subsystems; reactions are grouped by the subsystem or pathway that their identifiers have in BiGG, VMH, KEGG or MetaCyc, so a group may be only a fragment of its pathway.

1. glycine C-acetyltransferase, EC 2.3.1.29, 2.3.1.37
   Acetyl-CoA + Glycine <=> L-2-Amino-3-oxobutanoate + CoA  (mitochondrion)
   Genes: GCAT

2. glycine-cleavage complex (lipoylprotein), mitochondrial, EC 1.4.4.2
   Glycine + H+ + Lipoylprotein <=> S-Aminomethyldihydrolipoylprotein + CO2  (mitochondrion)
   Genes: AMT and DLD and GCSH and GLDC

3. glycine-cleavage complex (lipoylprotein) irreversible, mitochondrial, EC 2.1.2.10
   S-Aminomethyldihydrolipoylprotein + 5,6,7,8-Tetrahydrofolate => Dihydrolipolprotein + 5,10-Methylenetetrahydrofolate + Ammonium  (mitochondrion)
   Genes: AMT and DLD and GCSH and GLDC

4. glycine-cleavage complex (lipoylprotein), mitochondrial, EC 1.8.1.4
   Dihydrolipolprotein + NAD+ <=> H+ + Lipoylprotein + NADH  (mitochondrion)
   Genes: AMT and DLD and GCSH and GLDC

Genes: AMT, DLD, GCSH, GLDC, GCAT

Subsystem: Glycine, serine and threonine metabolism